EMBL GEMs Rodentibacter heylii 1998236014: Reactions with no subsystem
Organism: Rodentibacter heylii 1998236014
8 reactions and 6 genes.

- H+ + Nicotinamide adenine dinucleotide phosphate - reduced + Flavodoxin (oxidized) - obsolete → Nicotinamide adenine dinucleotide phosphate + Flavodoxin (reduced) - obsolete in the cytosol. Flavodoxin reductase (NADPH) (EC 1.19.1.1, 1.19.1.), no gene assigned.
- Glutaredoxin (oxidized) + 2 Reduced glutathione → Glutaredoxin (reduced) + Oxidized glutathione in the cytosol. Glutaredoxin reductase (EC 1.8.4.2), encoded by WP_077462647.1 or WP_077464059.1 or WP_077464610.1.
- 2 Reduced glutathione + S-Sulfo-L-cysteine ⇌ L-Cysteine + Oxidized glutathione + H+ + Sulfite in the cytosol. SCYSSL, no gene assigned.
- L-Cysteine + O-Succinyl-L-homoserine → H+ + Succinate + L Cystathionine in the cytosol. O succinylhomoserine lyase  L cysteine, encoded by WP_077462936.1.
- H2O + L Cystathionine → L-Homocysteine + Ammonium + Pyruvate in the cytosol. Cystathionine b lyase, no gene assigned.
- 0.000215957 10-Formyltetrahydrofolate + 0.497466 L-Alanine + 0.000215957 S-Adenosyl-L-methionine + 0.286451 L-Arginine + 0.233442 L-Asparagine + 0.233442 L-Aspartate + 52.4155 ATP + 0.00504062 Calcium + 0.00504062 Chloride + 0.000557809 Coenzyme A + 9.68419e-05 Co2+ + 0.129292 CTP + 0.000686609 Cu2+ + 0.0886878 L-Cysteine + 0.0253397 DATP + 0.0261638 DCTP + 0.0261638 DGTP + 0.0253397 DTTP + 0.000215957 Flavin adenine dinucleotide oxidized + 0.00650293 Fe2+ + 0.00756142 Fe3+ + 0.254849 L-Glutamine + 0.254849 L-Glutamate + 0.59329 Glycine + 0.208303 GTP + 47.0666 H2O + 0.0917461 L-Histidine + 0.281354 L-Isoleucine + 0.189029 Potassium + 0.436303 L-Leucine + 0.332324 L-Lysine + 0.148832 L-Methionine + 0.00840103 Magnesium + 0.000215957 5,10-Methylenetetrahydrofolate + 0.000669178 Mn2+ + 9.68419e-05 Menaquinol 8 + 0.00177318 Nicotinamide adenine dinucleotide + 0.000432883 Nicotinamide adenine dinucleotide phosphate + 0.179414 L-Phenylalanine + 0.214074 L-Proline + 0.000215957 Pyridoxal 5'-phosphate + 0.000215957 Riboflavin + 0.208977 L-Serine + 0.004201 Sulfate + 0.000215957 5,6,7,8-Tetrahydrofolate + 0.000215957 Thiamine diphosphate + 0.245675 L-Threonine + 0.0550478 L-Tryptophan + 0.133541 L-Tyrosine + 0.0968419 Undecaprenyl-diphospho-N-acetylmuramoyl-(N-acetylglucosamine)-L-ala-D-glu-meso-2,6-diaminopimeloyl-D-ala-D-ala + 0.139553 UTP + 0.409798 L-Valine + 0.000330231 Zinc → 52.2462 ADP + 52.2462 H+ + 52.242 Phosphate + 0.749462 Diphosphate in the cytosol. Biomass reaction, no gene assigned.
- (S)-2-Acetolactate + H+ + Nicotinamide adenine dinucleotide phosphate - reduced → (R)-2,3-Dihydroxy-3-methylbutanoate + Nicotinamide adenine dinucleotide phosphate in the cytosol. Acetohydroxy acid isomeroreductase (EC 1.1.1.86), encoded by WP_077463013.1.
- H2O + Phosphonate → H2 + Phosphate in the periplasm. Phosphonate hydrogenase (periplasm), encoded by WP_077463369.1.

Genes: WP_077462647.1, WP_077464059.1, WP_077464610.1, WP_077463013.1, WP_077463369.1, WP_077462936.1